Pathway: Metabolic pathways - Ilyobacter polytropus (part 4 of 6)
KEGG pathway ipo01100
Organism: Ilyobacter polytropus (Prokaryotes > Bacteria > Fusobacteriota > Ilyobacter)
Genes are placed on KEGG's reference pathway by orthology. The organism may not use every step.

Adenine ribonucleotide degradation, AMP => Urate (module M00958, partly present):
Step 7: Xanthine <=> Urate. Reaction R02103 or R02107. No gene is listed for this step.

Phenylalanine biosynthesis, chorismate => phenylpyruvate => phenylalanine (module M00024, partly present):
Step 1: Chorismate <=> Prephenate (R01715, EC 5.4.99.5). Catalysed by chorismate mutase: Ilyop_0677; chorismate mutase / prephenate dehydratase: Ilyop_2408.
Step 2: Prephenate <=> Phenylpyruvate. Prephenate <=> Phenylpyruvate + H2O + CO2 (R01373, EC 4.2.1.51, 4.2.1.91). Catalysed by cyclohexadienyl dehydratase: Ilyop_1568; chorismate mutase / prephenate dehydratase: Ilyop_2408.
Step 3: Phenylpyruvate <=> L-Phenylalanine. L-Phenylalanine + 2-Oxoglutarate <=> Phenylpyruvate + L-Glutamate (R00694, EC 2.6.1.1, 2.6.1.9). Catalysed by aspartate aminotransferase: Ilyop_1756; histidinol-phosphate aminotransferase: Ilyop_1685, Ilyop_2702.

Tyrosine biosynthesis, chorismate => HPP => tyrosine (module M00025, partly present):
Step 1: Chorismate <=> Prephenate. Reaction R01715 (Ilyop_0677, Ilyop_2408), as in step 1 of module M00024.
Step 2: Prephenate <=> 3-(4-Hydroxyphenyl)pyruvate. Prephenate + NAD+ <=> 3-(4-Hydroxyphenyl)pyruvate + CO2 + NADH + H+ (R01728, EC 1.3.1.12). Catalysed by prephenate dehydrogenase: Ilyop_2406.
Step 3: 3-(4-Hydroxyphenyl)pyruvate <=> L-Tyrosine. L-Tyrosine + 2-Oxoglutarate <=> 3-(4-Hydroxyphenyl)pyruvate + L-Glutamate (R00734, EC 2.6.1.1, 2.6.1.9). Catalysed by aspartate aminotransferase: Ilyop_1756; histidinol-phosphate aminotransferase: Ilyop_1685, Ilyop_2702.

C10-C20 isoprenoid biosynthesis, bacteria (module M00364, partly present):
Step 1: Dimethylallyl diphosphate + Isopentenyl diphosphate <=> Geranyl diphosphate. Dimethylallyl diphosphate + Isopentenyl diphosphate <=> Diphosphate + Geranyl diphosphate (R01658, EC 2.5.1.1). Catalysed by geranylgeranyl diphosphate synthase, type II: Ilyop_1438.
Step 2: Geranyl diphosphate + Isopentenyl diphosphate <=> trans,trans-Farnesyl diphosphate. Geranyl diphosphate + Isopentenyl diphosphate <=> Diphosphate + trans,trans-Farnesyl diphosphate (R02003, EC 2.5.1.10). Catalysed by geranylgeranyl diphosphate synthase, type II: Ilyop_1438.
Step 3: trans,trans-Farnesyl diphosphate + Isopentenyl diphosphate <=> Geranylgeranyl diphosphate. trans,trans-Farnesyl diphosphate + Isopentenyl diphosphate <=> Diphosphate + Geranylgeranyl diphosphate (R02061, EC 2.5.1.29). Catalysed by geranylgeranyl diphosphate synthase, type II: Ilyop_1438.

Isoleucine biosynthesis, pyruvate => 2-oxobutanoate (module M00535, partly present):
Step 1: Pyruvate <=> (R)-2-Methylmalate. Reaction R07399. No gene is listed for this step.
Step 2: (R)-2-Methylmalate <=> 2-Methylmaleate. (R)-2-Methylmalate <=> 2-Methylmaleate + H2O (R03896, EC 4.2.1.35). Catalysed by 3-isopropylmalate/(R)-2-methylmalate dehydratase large subunit: Ilyop_1163; 3-isopropylmalate/(R)-2-methylmalate dehydratase small subunit: Ilyop_1162.
Step 3: 2-Methylmaleate <=> D-erythro-3-Methylmalate. 2-Methylmaleate + H2O <=> D-erythro-3-Methylmalate (R03898, EC 4.2.1.35). Catalysed by 3-isopropylmalate/(R)-2-methylmalate dehydratase large subunit: Ilyop_1163; 3-isopropylmalate/(R)-2-methylmalate dehydratase small subunit: Ilyop_1162.
Step 4: D-erythro-3-Methylmalate <=> 2-Oxobutanoate. 2-Oxobutanoate + CO2 + NADH + H+ <=> D-erythro-3-Methylmalate + NAD+ (R00994, EC 1.1.1.85). Catalysed by 3-isopropylmalate dehydrogenase: Ilyop_1161, Ilyop_2094.

Cysteine biosynthesis, methionine => cysteine (module M00609, partly present):
Step 1: L-Methionine <=> S-Adenosyl-L-methionine. Reaction R00177 (Ilyop_0535, Ilyop_1203), as in step 1 of module M00034.
Step 2: S-Adenosyl-L-methionine <=> S-Adenosyl-L-homocysteine. Reaction R10404. No gene is listed for this step.
Step 3: S-Adenosyl-L-homocysteine <=> S-Ribosyl-L-homocysteine. S-Adenosyl-L-homocysteine + H2O <=> S-Ribosyl-L-homocysteine + Adenine (R00194, EC 3.2.2.9). Catalysed by adenosylhomocysteine nucleosidase: Ilyop_0837.
Step 4: S-Ribosyl-L-homocysteine <=> L-Homocysteine. S-Ribosyl-L-homocysteine <=> (S)-4,5-Dihydroxypentane-2,3-dione + L-Homocysteine (R01291, EC 4.4.1.21). Catalysed by S-ribosylhomocysteine lyase: Ilyop_2228.
Step 5: L-Homocysteine <=> L-Cystathionine. Reaction R10305. No gene is listed for this step.
Step 6: L-Cystathionine <=> L-Cysteine. Reaction R01001. No gene is listed for this step.

GDP-D-Rha4N biosynthesis, Fru-6P => GDP-D-Rha4N (module M01006, partly present):
Step 1: D-Fructose 6-phosphate <=> D-Mannose 6-phosphate. D-Mannose 6-phosphate <=> D-Fructose 6-phosphate (R00772, EC 5.3.1.8). Catalysed by mannose-6-phosphate isomerase: Ilyop_0749; mannose-1-phosphate guanylyltransferase / mannose-6-phosphate isomerase: Ilyop_0412.
Step 2: D-Mannose 6-phosphate <=> D-Mannose 1-phosphate. Reaction R01818. No gene is listed for this step.
Step 3: D-Mannose 1-phosphate <=> GDP-mannose. GTP + D-Mannose 1-phosphate <=> Diphosphate + GDP-mannose (R00885, EC 2.7.7.13). Catalysed by mannose-1-phosphate guanylyltransferase / mannose-6-phosphate isomerase: Ilyop_0412.
Step 4: GDP-mannose <=> GDP-4-dehydro-6-deoxy-D-mannose. Reaction R00888 (Ilyop_0802, Ilyop_2689), as in step 1 of module M01016.
Step 5: GDP-4-dehydro-6-deoxy-D-mannose <=> GDP-4-amino-4,6-dideoxy-alpha-D-mannose. Reaction R10460. No gene is listed for this step.

Serine biosynthesis, glycerate-3P => serine (module M00020, partly present):
Step 1: 3-Phospho-D-glycerate <=> 3-Phosphonooxypyruvate. 3-Phospho-D-glycerate + NAD+ <=> 3-Phosphonooxypyruvate + NADH + H+ (R01513, EC 1.1.1.95). Catalysed by D-3-phosphoglycerate dehydrogenase / 2-oxoglutarate reductase: Ilyop_0567.
Step 2: 3-Phosphonooxypyruvate <=> O-Phospho-L-serine. O-Phospho-L-serine + 2-Oxoglutarate <=> 3-Phosphonooxypyruvate + L-Glutamate (R04173, EC 2.6.1.52). Catalysed by phosphoserine aminotransferase: Ilyop_2258.
Step 3: O-Phospho-L-serine <=> L-Serine. Reaction R00582. No gene is listed for this step.

Propanoyl-CoA metabolism, propanoyl-CoA => succinyl-CoA (module M00741, partly present):
Step 1: Propanoyl-CoA <=> (S)-Methylmalonyl-CoA. Reaction R01859. No gene is listed for this step.
Step 2: (S)-Methylmalonyl-CoA <=> (R)-Methylmalonyl-CoA. (R)-Methylmalonyl-CoA <=> (S)-Methylmalonyl-CoA (R02765, EC 5.1.99.1). Catalysed by methylmalonyl-CoA/ethylmalonyl-CoA epimerase: Ilyop_2727.
Step 3: (R)-Methylmalonyl-CoA <=> Succinyl-CoA (R00833, EC 5.4.99.2). Catalysed by methylmalonyl-CoA mutase, N-terminal domain: Ilyop_2730; methylmalonyl-CoA mutase, C-terminal domain: Ilyop_2729.

Glycogen degradation, glycogen => glucose-6P (module M00855, partly present):
Step 1: Starch <=> D-Glucose 1-phosphate. Starch + Orthophosphate <=> Amylose + D-Glucose 1-phosphate (R02111, EC 2.4.1.1). Catalysed by glycogen phosphorylase: Ilyop_0694, Ilyop_1415; 4-alpha-glucanotransferase: Ilyop_1416.
Step 2: D-Glucose 1-phosphate <=> D-Glucose 6-phosphate (R08639, EC 5.4.2.2). Catalysed by phosphoglucomutase: Ilyop_0255.

Guanine ribonucleotide degradation, GMP => Urate (module M00959, partly present):
Step 1: GMP <=> Guanosine. GMP + H2O <=> Guanosine + Orthophosphate (R01227, EC 3.1.3.5). Catalysed by 5'/3'-nucleotidase: Ilyop_1381; 5'-nucleotidase / UDP-sugar diphosphatase: Ilyop_0035.
Step 2: Guanosine <=> Guanine. Guanosine + Orthophosphate <=> Guanine + alpha-D-Ribose 1-phosphate (R02147, EC 2.4.2.1). Catalysed by purine-nucleoside phosphorylase: Ilyop_0430; purine-nucleoside phosphorylase: Ilyop_1460; purine-nucleoside/S-methyl-5'-thioadenosine phosphorylase / adenosine deaminase: Ilyop_0322; purine/pyrimidine-nucleoside phosphorylase: Ilyop_0827.
Step 3: Guanine <=> Xanthine. Reaction R01676. No gene is listed for this step.
Step 4: Xanthine <=> Urate. Reaction R02103 or R02107. No gene is listed for this step.

GDP-DDmanHep biosynthesis, sedoheptulose-7P => GDP-DDmanHep (module M01028, partly present):
Step 1: Sedoheptulose 7-phosphate <=> D-glycero-alpha-D-manno-Heptose 7-phosphate (R09769, EC 5.3.1.28). Catalysed by D-sedoheptulose 7-phosphate isomerase: Ilyop_0581.
Step 2: D-glycero-alpha-D-manno-Heptose 7-phosphate <=> D-glycero-alpha-D-manno-Heptose 1,7-bisphosphate. Reaction R09770. No gene is listed for this step.
Step 3: D-glycero-alpha-D-manno-Heptose 1,7-bisphosphate <=> D-glycero-alpha-D-manno-Heptose 1-phosphate. D-glycero-alpha-D-manno-Heptose 1,7-bisphosphate + H2O <=> D-glycero-alpha-D-manno-Heptose 1-phosphate + Orthophosphate (R09771, EC 3.1.3.83). Catalysed by D-glycero-D-manno-heptose 1,7-bisphosphate phosphatase: Ilyop_1859.
Step 4: D-glycero-alpha-D-manno-Heptose 1-phosphate <=> GDP-D-glycero-alpha-D-manno-heptose. Reaction R09772. No gene is listed for this step.

CDP-Abe biosynthesis, Glc-1P => CDP-Abe (module M01030, partly present):
Step 1: D-Glucose 1-phosphate <=> CDP-glucose. CTP + D-Glucose 1-phosphate <=> Diphosphate + CDP-glucose (R00956, EC 2.7.7.33). Catalysed by glucose-1-phosphate cytidylyltransferase: Ilyop_0806.
Step 2: CDP-glucose <=> CDP-4-dehydro-6-deoxy-D-glucose. CDP-glucose <=> CDP-4-dehydro-6-deoxy-D-glucose + H2O (R02426, EC 4.2.1.45). Catalysed by CDP-glucose 4,6-dehydratase: Ilyop_0807.
Step 3: CDP-4-dehydro-6-deoxy-D-glucose <=> CDP-4-dehydro-3,6-dideoxy-D-glucose. Reaction R03391 or R03392. No gene is listed for this step.
Step 4: CDP-4-dehydro-3,6-dideoxy-D-glucose <=> CDP-abequose. Reaction R08711. No gene is listed for this step.

Further reactions:
* Hexanoyl-CoA <=> trans-Hex-2-enoyl-CoA. Hexanoyl-CoA + FAD <=> trans-Hex-2-enoyl-CoA + FADH2 (R04751, EC 1.3.8.1). Catalysed by butyryl-CoA dehydrogenase: Ilyop_0278, Ilyop_2110.
* 3-Oxohexanoyl-CoA <=> Butanoyl-CoA + Acetyl-CoA. Acetyl-CoA + Butanoyl-CoA <=> CoA + 3-Oxohexanoyl-CoA (R01177, EC 2.3.1.9). Catalysed by acetyl-CoA C-acetyltransferase: Ilyop_0275, Ilyop_2113.
* Butanoyl-CoA <=> Crotonoyl-CoA. Butanoyl-CoA + FAD <=> FADH2 + Crotonoyl-CoA (R01175, EC 1.3.8.1). Catalysed by butyryl-CoA dehydrogenase: Ilyop_0278, Ilyop_2110.
* Crotonoyl-CoA <=> (S)-3-Hydroxybutanoyl-CoA. (S)-3-Hydroxybutanoyl-CoA <=> Crotonoyl-CoA + H2O (R03026, EC 4.2.1.150). Catalysed by short-chain-enoyl-CoA hydratase: Ilyop_0276, Ilyop_2910.
* Acetoacetyl-CoA <=> Acetyl-CoA. 2 Acetyl-CoA <=> CoA + Acetoacetyl-CoA (R00238, EC 2.3.1.9). Catalysed by acetyl-CoA C-acetyltransferase: Ilyop_0275, Ilyop_2113.
* Propenoyl-CoA <=> Propanoyl-CoA. Propanoyl-CoA + NADP+ <=> Propenoyl-CoA + NADPH + H+ (R00919, EC 1.3.1.-). Catalysed by acrylyl-CoA reductase (NADPH): Ilyop_0353, Ilyop_2502, Ilyop_2913.
* Acetaldehyde <=> Acetyl-CoA. Acetaldehyde + CoA + NAD+ <=> Acetyl-CoA + NADH + H+ (R00228, EC 1.2.1.10). Catalysed by acetaldehyde dehydrogenase / alcohol dehydrogenase: alcohol dehydrogenase AdhE (Ilyop_1230).
* Propanal <=> Propanoyl-CoA. Propanal + NAD+ + CoA <=> Propanoyl-CoA + NADH + H+ (R09097, EC 1.2.1.87). Catalysed by propionaldehyde dehydrogenase: Ilyop_2358.
* 2-Oxoglutarate + Acetyl-CoA <=> (R)-2-Hydroxybutane-1,2,4-tricarboxylate. Acetyl-CoA + H2O + 2-Oxoglutarate <=> (R)-2-Hydroxybutane-1,2,4-tricarboxylate + CoA (R00271, EC 2.3.3.14). Catalysed by homocitrate synthase NifV: Ilyop_1399.
* (R)-3-Hydroxybutanoyl-CoA <=> Crotonoyl-CoA. (R)-3-Hydroxybutanoyl-CoA <=> Crotonoyl-CoA + H2O (R03027, EC 4.2.1.55). Catalysed by 3-hydroxybutyryl-CoA dehydratase: Ilyop_0277, Ilyop_2111.
* (2S)-Ethylmalonyl-CoA <=> (2R)-Ethylmalonyl-CoA (R09979, EC 5.1.99.1). Catalysed by methylmalonyl-CoA/ethylmalonyl-CoA epimerase: Ilyop_2727.
* 2-Oxoglutarate <=> L-Glutamate. L-Glutamate + NADP+ + H2O <=> 2-Oxoglutarate + Ammonia + NADPH + H+ (R00248, EC 1.4.1.13, 1.4.1.4). Catalysed by glutamate dehydrogenase (NADP+): Ilyop_1692; glutamate synthase (NADPH) large chain: Ilyop_2257; glutamate synthase (NADPH) small chain: Ilyop_1598, Ilyop_1750, Ilyop_2225, Ilyop_2256.
* L-Glutamate <=> L-threo-3-Methylaspartate. L-threo-3-Methylaspartate <=> L-Glutamate (R00262, EC 5.4.99.1). Catalysed by methylaspartate mutase sigma subunit: Ilyop_0553; methylaspartate mutase epsilon subunit: Ilyop_0555.
* L-threo-3-Methylaspartate <=> Mesaconate. L-threo-3-Methylaspartate <=> Mesaconate + Ammonia (R03696, EC 4.3.1.2). Catalysed by methylaspartate ammonia-lyase: Ilyop_0556.
* D-Erythrose 4-phosphate + Glycerone phosphate <=> Sedoheptulose 1,7-bisphosphate. Sedoheptulose 1,7-bisphosphate <=> Glycerone phosphate + D-Erythrose 4-phosphate (R01829, EC 4.1.2.13). Catalysed by fructose-bisphosphate aldolase, class II: Ilyop_0620, Ilyop_2118.
* 5-Aminopentanoate <=> 5-Oxopentanoate. 5-Aminopentanoate + 2-Oxoglutarate <=> 5-Oxopentanoate + L-Glutamate (R02274, EC 2.6.1.48). Catalysed by 4-aminobutyrate aminotransferase / (S)-3-amino-2-methylpropionate transaminase / 5-aminovalerate transaminase: Ilyop_2599.
* D-Glycerate <=> 2-Phospho-D-glycerate. D-Glycerate + ATP <=> 2-Phospho-D-glycerate + ADP (R08572, EC 2.7.1.165). Catalysed by glycerate 2-kinase: Ilyop_0476, Ilyop_0753.
* L-Glutamate <=> L-Glutamyl-tRNA(Glu). tRNA(Glu) + L-Glutamate + ATP <=> L-Glutamyl-tRNA(Glu) + Diphosphate + AMP (R05578, EC 6.1.1.17). Catalysed by glutamyl-tRNA synthetase: Ilyop_0349.
* 2-Phosphoglycolate <=> Glycolate. 2-Phosphoglycolate + H2O <=> Glycolate + Orthophosphate (R01334, EC 3.1.3.18). Catalysed by phosphoglycolate phosphatase: Ilyop_2616.
* Glycine <=> Ammonia. Glycine + Tetrahydrofolate + NAD+ <=> 5,10-Methylenetetrahydrofolate + Ammonia + CO2 + NADH + H+ (R01221, EC 1.4.1.27). Catalysed by dihydrolipoyl dehydrogenase: Ilyop_1890.
* Uridine <=> alpha-D-Ribose 1-phosphate. Uridine + Orthophosphate <=> Uracil + alpha-D-Ribose 1-phosphate (R01876, EC 2.4.2.2). Catalysed by pyrimidine-nucleoside phosphorylase: Ilyop_1463; purine/pyrimidine-nucleoside phosphorylase: Ilyop_0827.
* (3S)-3-Hydroxyadipyl-CoA <=> 3-Oxoadipyl-CoA. (3S)-3-Hydroxyadipyl-CoA + NAD+ <=> 3-Oxoadipyl-CoA + NADH + H+ (R06941, EC 1.1.1.157). Catalysed by 3-hydroxybutyryl-CoA dehydrogenase: Ilyop_0141.
* Oxaloacetate + Propanoyl-CoA <=> 2-Methylcitrate. 2-Methylcitrate + CoA <=> Propanoyl-CoA + Oxaloacetate + H2O (R00931, EC 2.3.3.5). Catalysed by 2-methylcitrate synthase: Ilyop_2803.
* (Z)-But-2-ene-1,2,3-tricarboxylate <=> (2S,3R)-3-Hydroxybutane-1,2,3-tricarboxylate. (2S,3R)-3-Hydroxybutane-1,2,3-tricarboxylate <=> (Z)-But-2-ene-1,2,3-tricarboxylate + H2O (R04425, EC 4.2.1.99). Catalysed by aconitate hydratase A / 2-methylisocitrate dehydratase: Ilyop_2099.
* L-Leucine <=> 4-Methyl-2-oxopentanoate. L-Leucine + 2-Oxoglutarate <=> 4-Methyl-2-oxopentanoate + L-Glutamate (R01090, EC 2.6.1.42). Catalysed by branched-chain amino acid aminotransferase: Ilyop_1691.
* Oxaloacetate <=> L-Aspartate. L-Aspartate + 2-Oxoglutarate <=> Oxaloacetate + L-Glutamate (R00355, EC 2.6.1.1). Catalysed by aspartate aminotransferase: Ilyop_1756.
* Coenzyme M 7-mercaptoheptanoylthreonine-phosphate heterodisulfide <=> Coenzyme B + Coenzyme M. Coenzyme B + Coenzyme M + 2 Oxidized ferredoxin <=> Coenzyme M 7-mercaptoheptanoylthreonine-phosphate heterodisulfide + 2 Reduced ferredoxin + 2 H+ (R11931, EC 1.8.7.3). Catalysed by heterodisulfide reductase subunit A2: Ilyop_2564; heterodisulfide reductase subunit B2: Ilyop_2566; heterodisulfide reductase subunit C2: Ilyop_2565.
* Coenzyme M 7-mercaptoheptanoylthreonine-phosphate heterodisulfide <=> Coenzyme B + Coenzyme M. Coenzyme B + Coenzyme M + 2 Coenzyme F420 + 2 Reduced ferredoxin + 2 H+ <=> Coenzyme M 7-mercaptoheptanoylthreonine-phosphate heterodisulfide + 2 Reduced coenzyme F420 + 2 Oxidized ferredoxin (R11928, EC 1.8.98.4). Catalysed by heterodisulfide reductase subunit A2: Ilyop_2564; heterodisulfide reductase subunit B2: Ilyop_2566; heterodisulfide reductase subunit C2: Ilyop_2565.
* Coenzyme M 7-mercaptoheptanoylthreonine-phosphate heterodisulfide <=> Coenzyme B + Coenzyme M. Coenzyme B + Coenzyme M + 2 Reduced ferredoxin + 2 H+ <=> Coenzyme M 7-mercaptoheptanoylthreonine-phosphate heterodisulfide + 2 Oxidized ferredoxin + 2 Hydrogen (R11943, EC 1.8.98.5). Catalysed by heterodisulfide reductase subunit A2: Ilyop_2564; heterodisulfide reductase subunit B2: Ilyop_2566; heterodisulfide reductase subunit C2: Ilyop_2565; F420-non-reducing hydrogenase iron-sulfur subunit: Ilyop_2563.
* Coenzyme M 7-mercaptoheptanoylthreonine-phosphate heterodisulfide <=> Coenzyme B + Coenzyme M. Coenzyme B + Coenzyme M + 2 Reduced ferredoxin + 2 CO2 + 2 H+ <=> Coenzyme M 7-mercaptoheptanoylthreonine-phosphate heterodisulfide + 2 Oxidized ferredoxin + 2 Formate (R11944, EC 1.8.98.6). Catalysed by heterodisulfide reductase subunit A2: Ilyop_2564; heterodisulfide reductase subunit B2: Ilyop_2566; heterodisulfide reductase subunit C2: Ilyop_2565; F420-non-reducing hydrogenase iron-sulfur subunit: Ilyop_2563.
* Anthraniloyl-CoA <=> 2-Methylquinolin-4-ol. Anthraniloyl-CoA + 2 Malonyl-CoA <=> 2-Methylquinolin-4-ol + 3 CO2 + 3 CoA (R12049, EC 2.3.1.-). Catalysed by acyl carrier protein: Ilyop_1508.
* Indoleglycerol phosphate <=> Indole. Indoleglycerol phosphate <=> Indole + D-Glyceraldehyde 3-phosphate (R02340, EC 4.2.1.20). Catalysed by tryptophan synthase alpha chain: Ilyop_2418; tryptophan synthase beta chain: Ilyop_2417.
* Nitrogen <=> Ammonia. 16 ATP + Nitrogen + 8 Reduced ferredoxin + 8 H+ + 16 H2O <=> 16 Orthophosphate + 16 ADP + 8 Oxidized ferredoxin + 2 Ammonia + Hydrogen (R05185, EC 1.18.6.1). Catalysed by nitrogenase molybdenum-iron protein alpha chain: Ilyop_1407; nitrogenase iron protein NifH: Ilyop_1410; nitrogenase molybdenum-iron protein beta chain: Ilyop_1406.
* 5,10-Methylenetetrahydrofolate <=> 5-Methyltetrahydrofolate. 5-Methyltetrahydrofolate + NAD+ <=> 5,10-Methylenetetrahydrofolate + NADH + H+ (R07168, EC 1.5.1.54). Catalysed by methylenetetrahydrofolate reductase (NADH): Ilyop_2424.
* 2-Oxo-3-hydroxy-4-phosphobutanoate <=> O-Phospho-4-hydroxy-L-threonine. O-Phospho-4-hydroxy-L-threonine + 2-Oxoglutarate <=> 2-Oxo-3-hydroxy-4-phosphobutanoate + L-Glutamate (R05085, EC 2.6.1.52). Catalysed by phosphoserine aminotransferase: Ilyop_2258.
* Pyridoxine phosphate <=> Pyridoxal phosphate. Pyridoxine phosphate + Oxygen <=> Hydrogen peroxide + Pyridoxal phosphate (R00278, EC 1.4.3.5). Catalysed by pyridoxamine 5'-phosphate oxidase: Ilyop_2765.
* Thiamin monophosphate <=> Thiamine. Thiamin monophosphate + H2O <=> Thiamine + Orthophosphate (R02135, EC 3.1.3.100). Catalysed by ribosome biogenesis GTPase / thiamine phosphate phosphatase: Ilyop_1317.
* Thiamine <=> Thiamin diphosphate. ATP + Thiamine <=> AMP + Thiamin diphosphate (R00619, EC 2.7.6.2). Catalysed by thiamine pyrophosphokinase: Ilyop_1344.
* 5,6-Dihydrouracil <=> 3-Ureidopropionate. 5,6-Dihydrouracil + H2O <=> 3-Ureidopropionate (R02269, EC 3.5.2.2). Catalysed by dihydropyrimidinase: Ilyop_0124.
* (R)-5,6-Dihydrothymine <=> (R)-3-Ureidoisobutyrate. (R)-5,6-Dihydrothymine + H2O <=> (R)-3-Ureidoisobutyrate (R03055, EC 3.5.2.2). Catalysed by dihydropyrimidinase: Ilyop_0124.
* Maleic acid <=> Fumarate (R01087, EC 5.2.1.1). Catalysed by maleate isomerase: Ilyop_0101.
* Starch <=> Maltodextrin. Starch + n H2O <=> (n+1) Maltodextrin (R11261, EC 3.2.1.68). Catalysed by isoamylase: Ilyop_0937.
* L-Threonine <=> 2-Oxobutanoate. L-Threonine <=> 2-Oxobutanoate + Ammonia (R00996, EC 4.3.1.19). Catalysed by threonine dehydratase: Ilyop_1231.
* 7,8-Dihydroneopterin 3'-triphosphate <=> 6-Pyruvoyltetrahydropterin. 7,8-Dihydroneopterin 3'-triphosphate <=> 6-Pyruvoyltetrahydropterin + Triphosphate (R04286, EC 4.2.3.12). Catalysed by 6-pyruvoyltetrahydropterin/6-carboxytetrahydropterin synthase: Ilyop_2278.
* Eriodictyol <=> 3-Hydroxyphloretin. Eriodictyol + NADH + H+ <=> 3-Hydroxyphloretin + NAD+ (R13072). Catalysed by flavanone/flavanol-cleaving reductase: Ilyop_1640.
* Naringenin <=> Phloretin. Naringenin + NADH + H+ <=> Phloretin + NAD+ (R13073). Catalysed by flavanone/flavanol-cleaving reductase: Ilyop_1640.
* Ammonia <=> L-Glutamine. ATP + L-Glutamate + Ammonia <=> ADP + Orthophosphate + L-Glutamine (R00253, EC 6.3.1.2). Catalysed by glutamine synthetase: Ilyop_2528.
* D-Glyceraldehyde <=> D-Glycerate. D-Glyceraldehyde + H2O + Oxidized ferredoxin <=> D-Glycerate + H+ + Reduced ferredoxin (R08571, EC 1.2.7.5). Catalysed by aldehyde:ferredoxin oxidoreductase: Ilyop_1309.
* Propanoyl-CoA <=> Propenoyl-CoA. Electron-transferring flavoprotein + Propanoyl-CoA <=> Reduced electron-transferring flavoprotein + Propenoyl-CoA (R04432, EC 1.3.8.1). Catalysed by butyryl-CoA dehydrogenase: Ilyop_0278, Ilyop_2110.
* O-Phospho-L-homoserine <=> L-Threonine. O-Phospho-L-homoserine + H2O <=> L-Threonine + Orthophosphate (R01466, EC 4.2.3.1). Catalysed by threonine synthase: Ilyop_0669.
* D-Altronate <=> 2-Dehydro-3-deoxy-D-gluconate. D-Altronate <=> 2-Dehydro-3-deoxy-D-gluconate + H2O (R01540, EC 4.2.1.7). Catalysed by altronate dehydratase small subunit: Ilyop_0073; altronate dehydratase large subunit: Ilyop_0074.
* GTP <=> (8S)-3',8-Cyclo-7,8-dihydroguanosine 5'-triphosphate. GTP + S-Adenosyl-L-methionine + Reduced acceptor <=> (8S)-3',8-Cyclo-7,8-dihydroguanosine 5'-triphosphate + 5'-Deoxyadenosine + L-Methionine + Acceptor (R09394, EC 4.1.99.22). Catalysed by GTP 3',8-cyclase: Ilyop_1301.
* (8S)-3',8-Cyclo-7,8-dihydroguanosine 5'-triphosphate <=> Precursor Z. (8S)-3',8-Cyclo-7,8-dihydroguanosine 5'-triphosphate + H2O <=> Precursor Z + Diphosphate (R11372, EC 4.6.1.17). Catalysed by cyclic pyranopterin monophosphate synthase: Ilyop_1300.
* Adenylated molybdopterin <=> Molybdoenzyme molybdenum cofactor. Adenylated molybdopterin + Molybdate <=> Molybdoenzyme molybdenum cofactor + AMP + H2O (R09735, EC 2.10.1.1). Catalysed by molybdopterin molybdotransferase: Ilyop_1302, Ilyop_1303.
* L-Serine <=> Pyruvate. L-Serine <=> Pyruvate + Ammonia (R00220, EC 4.3.1.17, 4.3.1.19). Catalysed by L-serine dehydratase: Ilyop_0014; threonine dehydratase: Ilyop_1231.
* L-Glutamate + L-Cysteine <=> gamma-L-Glutamyl-L-cysteine. ATP + L-Glutamate + L-Cysteine <=> ADP + Orthophosphate + gamma-L-Glutamyl-L-cysteine (R00894, EC 6.3.2.2). Catalysed by glutamate---cysteine ligase / glutathione synthase: Ilyop_2383.
* 1D-myo-Inositol 3-phosphate <=> myo-Inositol. 1D-myo-Inositol 3-phosphate + H2O <=> myo-Inositol + Orthophosphate (R01187, EC 3.1.3.25). Catalysed by myo-inositol-1(or 4)-monophosphatase: Ilyop_1352.
* L-Arginine <=> Agmatine. L-Arginine <=> Agmatine + CO2 (R00566, EC 4.1.1.19). Catalysed by arginine decarboxylase: arginase (Ilyop_2506).
* Sulfate <=> Adenylyl sulfate. ATP + Sulfate <=> Diphosphate + Adenylyl sulfate (R00529, EC 2.7.7.4). Catalysed by bifunctional enzyme CysN/CysC: Ilyop_2848; sulfate adenylyltransferase subunit 2: Ilyop_2847.
* Adenylyl sulfate <=> 3'-Phosphoadenylyl sulfate. ATP + Adenylyl sulfate <=> ADP + 3'-Phosphoadenylyl sulfate (R00509, EC 2.7.1.25). Catalysed by adenylylsulfate kinase: Ilyop_2844; bifunctional enzyme CysN/CysC: Ilyop_2848.
* Sulfite <=> Hydrogen sulfide. Hydrogen sulfide + 3 NADP+ + 3 H2O <=> Sulfite + 3 NADPH + 3 H+ (R00858, EC 1.8.1.2). Catalysed by anaerobic sulfite reductase subunit C: Ilyop_2216; anaerobic sulfite reductase subunit A: Ilyop_2218; anaerobic sulfite reductase subunit B: Ilyop_2217.
* Dihydrolipoylprotein <=> Lipoylprotein. Dihydrolipoylprotein + NAD+ <=> Lipoylprotein + NADH + H+ (R03815, EC 1.8.1.4). Catalysed by dihydrolipoyl dehydrogenase: Ilyop_1890.
* UDP-alpha-D-galactose <=> UDP-glucose. UDP-glucose <=> UDP-alpha-D-galactose (R00291, EC 5.1.3.2). Catalysed by UDP-glucose 4-epimerase: Ilyop_1681, Ilyop_2779.
* Adenylyl sulfate <=> Sulfite. AMP + Sulfite + FAD <=> Adenylyl sulfate + FADH2 (R08553, EC 1.8.99.2). Catalysed by adenylylsulfate reductase, subunit A: Ilyop_2845; adenylylsulfate reductase, subunit B: Ilyop_2846.
* 1-Acyl-sn-glycerol 3-phosphate <=> Phosphatidate. Phosphatidate + CoA <=> 1-Acyl-sn-glycerol 3-phosphate + Acyl-CoA (R02241, EC 2.3.1.51). Catalysed by 1-acyl-sn-glycerol-3-phosphate acyltransferase: Ilyop_0151.
* (S)-1-Pyrroline-5-carboxylate <=> L-Proline. L-Proline + NAD+ <=> (S)-1-Pyrroline-5-carboxylate + NADH + H+ (R01248, EC 1.5.1.2). Catalysed by pyrroline-5-carboxylate reductase: Ilyop_2540.
* Ectoine <=> N(alpha)-Acetyl-L-2,4-diaminobutyrate. Ectoine + H2O <=> N(alpha)-Acetyl-L-2,4-diaminobutyrate (R09800, EC 3.5.4.44). Catalysed by ectoine hydrolase: Ilyop_0097.
* 4-Amino-5-hydroxymethyl-2-methylpyrimidine diphosphate + 4-Methyl-5-(2-phosphooxyethyl)thiazole <=> Thiamin monophosphate. 4-Amino-5-hydroxymethyl-2-methylpyrimidine diphosphate + 4-Methyl-5-(2-phosphooxyethyl)thiazole <=> Diphosphate + Thiamin monophosphate (R03223, EC 2.5.1.3). Catalysed by thiamine-phosphate pyrophosphorylase: Ilyop_1186.
* dTDP-4-amino-4,6-dideoxy-D-glucose <=> dTDP-4-acetamido-4,6-dideoxy-D-glucose. Acetyl-CoA + dTDP-4-amino-4,6-dideoxy-D-glucose <=> CoA + dTDP-4-acetamido-4,6-dideoxy-D-glucose (R10174, EC 2.3.1.209). Catalysed by dTDP-4-amino-4,6-dideoxy-D-glucose acyltransferase: Ilyop_2752.
* 4-Aminobutanoate <=> Succinate semialdehyde. 4-Aminobutanoate + 2-Oxoglutarate <=> Succinate semialdehyde + L-Glutamate (R01648, EC 2.6.1.19). Catalysed by 4-aminobutyrate aminotransferase / (S)-3-amino-2-methylpropionate transaminase / 5-aminovalerate transaminase: Ilyop_2599.
* alpha-D-Glucose 6-phosphate <=> D-Glucose 1-phosphate. D-Glucose 1-phosphate <=> alpha-D-Glucose 6-phosphate (R00959, EC 5.4.2.2). Catalysed by phosphoglucomutase: Ilyop_0255.
* L-Ornithine <=> D-Ornithine (R00672, EC 5.1.1.12). Catalysed by ornithine racemase: Ilyop_2260.
* L-Arogenate <=> L-Phenylalanine. L-Arogenate <=> L-Phenylalanine + H2O + CO2 (R00691, EC 4.2.1.51, 4.2.1.91). Catalysed by cyclohexadienyl dehydratase: Ilyop_1568; chorismate mutase / prephenate dehydratase: Ilyop_2408.
* gamma-L-Glutamyl-L-cysteine <=> Glutathione. ATP + gamma-L-Glutamyl-L-cysteine + Glycine <=> ADP + Orthophosphate + Glutathione (R00497, EC 6.3.2.3). Catalysed by glutamate---cysteine ligase / glutathione synthase: Ilyop_2383.
* Nitrite <=> Ammonia. Ammonia + 2 H2O + 6 Oxidized ferredoxin <=> Nitrite + 6 Reduced ferredoxin + 6 H+ (R00790, EC 1.7.7.1). Catalysed by ferredoxin-nitrite reductase: Ilyop_0920.
* Hexadecanoic acid <=> Palmitoyl-CoA. ATP + Hexadecanoic acid + CoA <=> AMP + Palmitoyl-CoA + Diphosphate (R01280, EC 6.2.1.3). Catalysed by long-chain-fatty-acid---CoA ligase: Ilyop_2170, Ilyop_2171.
* Ubiquinone + NADH + H+ => Ubiquinol + NAD+. Ubiquinone + NADH + H+ + 4 H+ <=> Ubiquinol + NAD+ + 4 H+ (R11945, EC 7.1.1.2). Catalysed by NADH-quinone oxidoreductase subunit E: Ilyop_0691.
* D-Ribose 5-phosphate <=> 5-Phospho-alpha-D-ribose 1-diphosphate. ATP + D-Ribose 5-phosphate <=> AMP + 5-Phospho-alpha-D-ribose 1-diphosphate (R01049, EC 2.7.6.1). Catalysed by ribose-phosphate pyrophosphokinase: Ilyop_1532.
* D-Ribose 5-phosphate + D-Glyceraldehyde 3-phosphate + L-Glutamine <=> Pyridoxal phosphate. D-Ribose 5-phosphate + D-Glyceraldehyde 3-phosphate + L-Glutamine <=> Pyridoxal phosphate + L-Glutamate + 3 H2O + Orthophosphate (R10089, EC 4.3.3.6). Catalysed by pyridoxal 5'-phosphate synthase pdxS subunit: Ilyop_1104; pyridoxal 5'-phosphate synthase pdxT subunit: Ilyop_1105.
* 2-Oxoadipate <=> Glutaryl-CoA. 2-Oxoadipate + CoA + NAD+ <=> Glutaryl-CoA + CO2 + NADH + H+ (R01933, EC 1.2.1.-). Catalysed by dihydrolipoyl dehydrogenase: Ilyop_1890.
* 4,4'-Diapophytoene <=> 4,4'-Diaponeurosporene. 4,4'-Diapophytoene + 3 FAD <=> 4,4'-Diaponeurosporene + 3 FADH2 (R07653, EC 1.3.8.2). Catalysed by 4,4'-diapophytoene desaturase: Ilyop_0965.
* Malonyl-[acyl-carrier protein] + Hexadecanoyl-[acp] <=> 3-Oxostearoyl-[acp]. Hexadecanoyl-[acp] + Malonyl-[acyl-carrier protein] <=> 3-Oxostearoyl-[acp] + Acyl-carrier protein + CO2 (R07762, EC 2.3.1.179). Catalysed by 3-oxoacyl-[acyl-carrier-protein] synthase II: Ilyop_1507.
* 3-Oxostearoyl-[acp] <=> (3R)-3-Hydroxyoctadecanoyl-[acyl-carrier protein]. 3-Oxostearoyl-[acp] + NADPH + H+ <=> (3R)-3-Hydroxyoctadecanoyl-[acyl-carrier protein] + NADP+ (R07763, EC 1.1.1.100). Catalysed by 3-oxoacyl-[acyl-carrier protein] reductase: Ilyop_0274, Ilyop_1509, Ilyop_2112.
* (3R)-3-Hydroxyoctadecanoyl-[acyl-carrier protein] <=> (2E)-Octadecenoyl-[acp]. (3R)-3-Hydroxyoctadecanoyl-[acyl-carrier protein] <=> (2E)-Octadecenoyl-[acp] + H2O (R07764, EC 2.3.1.-, 4.2.1.-). Catalysed by 3-hydroxyacyl-[acyl-carrier-protein] dehydratase: Ilyop_1114.
* (2E)-Octadecenoyl-[acp] <=> Octadecanoyl-[acyl-carrier protein]. (2E)-Octadecenoyl-[acp] + NADH + H+ <=> Octadecanoyl-[acyl-carrier protein] + NAD+ (R07765, EC 1.3.1.9). Catalysed by enoyl-[acyl-carrier protein] reductase II: Ilyop_2253.
* Octanoic acid <=> [Lipoyl-carrier protein E2]-N6-octanoyl-L-lysine. ATP + Octanoic acid + Lipoyl-carrier protein E2 <=> [Lipoyl-carrier protein E2]-N6-octanoyl-L-lysine + AMP + Diphosphate (R12429, EC 6.3.1.20). Catalysed by lipoate---protein ligase: Ilyop_1891.
* CoA <=> Acyl-carrier protein. CoA + Apo-[acyl-carrier protein] <=> Adenosine 3',5'-bisphosphate + Acyl-carrier protein (R01625, EC 2.7.8.7). Catalysed by holo-[acyl-carrier protein] synthase: Ilyop_0345.
* Pantetheine 4'-phosphate <=> Dephospho-CoA. Dephospho-CoA + H2O <=> Pantetheine 4'-phosphate + AMP (R03036, EC 3.6.1.9). Catalysed by nucleoside triphosphate diphosphatase: Ilyop_1900.
* Butanoyl-CoA <=> Acetoacetyl-CoA. Butanoyl-CoA + Acetoacetate <=> Butanoic acid + Acetoacetyl-CoA (R01365, EC 2.8.3.9). Catalysed by acetate CoA/acetoacetate CoA-transferase alpha subunit: Ilyop_2115; acetate CoA/acetoacetate CoA-transferase beta subunit: Ilyop_2114.
* Acetoacetyl-CoA <=> Acetoacetate. Acetoacetyl-CoA + Acetate <=> Acetoacetate + Acetyl-CoA (R01359, EC 2.8.3.8). Catalysed by acetate CoA/acetoacetate CoA-transferase alpha subunit: Ilyop_2115; acetate CoA/acetoacetate CoA-transferase beta subunit: Ilyop_2114.
* Acetoacetyl-CoA <=> (S)-3-Hydroxybutanoyl-CoA. (S)-3-Hydroxybutanoyl-CoA + NADP+ <=> Acetoacetyl-CoA + NADPH + H+ (R01976, EC 1.1.1.157). Catalysed by 3-hydroxybutyryl-CoA dehydrogenase: Ilyop_0141.
* Crotonoyl-CoA <=> Butanoyl-CoA. Butanoyl-CoA + NAD+ <=> Crotonoyl-CoA + NADH + H+ (R01171, EC 1.3.1.44). Catalysed by enoyl-[acyl-carrier protein] reductase / trans-2-enoyl-CoA reductase (NAD+): Ilyop_0747.
* 3-Oxopropanoate <=> beta-Alanine. beta-Alanine + 2-Oxoglutarate <=> 3-Oxopropanoate + L-Glutamate (R00908, EC 2.6.1.19). Catalysed by 4-aminobutyrate aminotransferase / (S)-3-amino-2-methylpropionate transaminase / 5-aminovalerate transaminase: Ilyop_2599.
* Propanoyl-CoA <=> Propanoyl phosphate. Propanoyl-CoA + Orthophosphate <=> Propanoyl phosphate + CoA (R00921, EC 2.3.1.8). Catalysed by phosphate acetyltransferase: Ilyop_0541; putative phosphotransacetylase: Ilyop_2354.
* Fumarate <=> L-Aspartate. L-Aspartate <=> Fumarate + Ammonia (R00490, EC 4.3.1.1). Catalysed by aspartate ammonia-lyase: Ilyop_0454, Ilyop_2567.
* L-Glutamate <=> L-Glutamine. L-Glutamine + H2O <=> L-Glutamate + Ammonia (R00256, EC 3.5.1.2, 6.3.5.5). Catalysed by glutaminase: Ilyop_2381; carbamoyl-phosphate synthase large subunit: Ilyop_2208, Ilyop_2590; carbamoyl-phosphate synthase small subunit: Ilyop_2207, Ilyop_2591.
* L-Glutamate <=> D-Glutamate (R00260, EC 5.1.1.3). Catalysed by glutamate racemase: Ilyop_0410, Ilyop_2494.
* 2-Oxoglutarate <=> L-Glutamate. 2 L-Glutamate + NADP+ <=> L-Glutamine + 2-Oxoglutarate + NADPH + H+ (R00114, EC 1.4.1.13). Catalysed by glutamate synthase (NADPH) large chain: Ilyop_2257; glutamate synthase (NADPH) small chain: Ilyop_1598, Ilyop_1750, Ilyop_2225, Ilyop_2256.
* (4R)-4-Hydroxy-2-oxoglutarate <=> L-erythro-4-Hydroxyglutamate. L-erythro-4-Hydroxyglutamate + 2-Oxoglutarate <=> (4R)-4-Hydroxy-2-oxoglutarate + L-Glutamate (R05052, EC 2.6.1.1). Catalysed by aspartate aminotransferase: Ilyop_1756.
* Pyridoxine <=> Pyridoxine phosphate. Pyridoxine + Orthophosphate <=> Pyridoxine phosphate + H2O (R01911, EC 3.1.3.74). Catalysed by sugar-phosphatase / pyridoxal phosphatase: Ilyop_2790.
* Glycine <=> L-Threonine. L-Threonine <=> Glycine + Acetaldehyde (R00751, EC 4.1.2.48). Catalysed by threonine aldolase: Ilyop_0893, Ilyop_2654.
* Ammonia <=> Hydroxylamine. Ammonia + NAD+ + H2O <=> Hydroxylamine + NADH + H+ (R00143, EC 1.7.99.1). Catalysed by hydroxylamine reductase: Ilyop_1078, Ilyop_1869, Ilyop_2820.
* L-Aspartate <=> D-Aspartate (R00491, EC 5.1.1.13). Catalysed by aspartate racemase: Ilyop_1146.
